Drug metabolism in Escherichia coli P0305260 9
Subsystem of AGORA2 Escherichia coli P0305260 9, a genome-scale metabolic model of Escherichia coli P0305260 9, version 2.01. It holds 185 reactions and 4 genes.

1. 1-hydroxy S-ibuprofen beta-glucuronidase
   1-hydroxy S-ibuprofen-glucuronide + Water -> 1-hydroxy S-ibuprofen + D-glucuronate + proton  (cytosol)
   Genes: 1116083.3.1751_56.peg

2. 1-OH-midazolam-glucuronide beta-glucuronidase
   1-OH-midazolam-glucuronide + Water -> 1-OH-midazolam + D-glucuronate  (cytosol)
   Genes: 1116083.3.1751_56.peg

3. 2-hydroxy-atorvastatin-acyl-glucuronide beta-glucuronidase
   2-hydroxy-atorvastatin-acyl-glucuronide + Water -> 2-hydroxy-atorvastatin-acid / ortho-hydroxy-atorvastatin acid + D-glucuronate + proton  (cytosol)
   Genes: 1116083.3.1751_56.peg

4. 2-hydroxy-atorvastatin-lactone-glucuronide beta-glucuronidase
   2-hydroxy-atorvastatin-lactone-glucuronide + Water -> 2-hydroxy-atorvastatin-lactone / ortho-hydroxy-atorvastatin lactone + D-glucuronate  (cytosol)
   Genes: 1116083.3.1751_56.peg

5. 2-hydroxy-S-ibuprofen beta-glucuronidase
   2-hydroxy S-ibuprofen-glucuronide + Water -> 2-hydroxy-S-ibuprofen + D-glucuronate + proton  (cytosol)
   Genes: 1116083.3.1751_56.peg

6. 2-Hydroxy Carbamazepine Glucuronide beta-glucuronidase
   2-Hydroxy Carbamazepine Glucuronide + Water -> 2-Hydroxycarbamazepine + D-glucuronate  (cytosol)
   Genes: 1116083.3.1751_56.peg

7. 2-Hydroxymetronidazole Glucuronide beta-glucuronidase
   2-Hydroxymetronidazole Glucuronide + Water -> 2-Hydroxymetronidazole + D-glucuronate  (cytosol)
   Genes: 1116083.3.1751_56.peg

8. 3-hydroxy S-ibuprofen beta-glucuronidase
   3-hydroxy S-ibuprofen-glucuronide + Water -> 3-hydroxy S-ibuprofen + D-glucuronate + proton  (cytosol)
   Genes: 1116083.3.1751_56.peg

9. 3-Hydroxy Carbamazepine Glucuronide beta-glucuronidase
   3-Hydroxy Carbamazepine Glucuronide + Water -> 3-Hydroxycarbamazepine + D-glucuronate  (cytosol)
   Genes: 1116083.3.1751_56.peg

10. 3-Hydroxydesloratadine Glucuronide beta-glucuronidase
   3-Hydroxydesloratadine Glucuronide + Water -> 3-Hydroxydesloratadine + D-glucuronate  (cytosol)
   Genes: 1116083.3.1751_56.peg

11. 3-Hydroxy N-Desethylamiodarone Glucuronide (3-Hydroxy_MDEA_Glc) (M15) beta-glucuronidase
   3-Hydroxy N-Desethylamiodarone Glucuronide (3-Hydroxy_MDEA_Glc) (M15) + Water -> 3-Hydroxy N-Desethylamiodarone (3-Hydroxy_MDEA) (M8) + D-glucuronate  (cytosol)
   Genes: 1116083.3.1751_56.peg

12. 3-Hydroxymorphinan O-Glucuronide beta-glucuronidase
   3-Hydroxymorphinan O-Glucuronide + Water -> 3-Hydroxymorphinan + D-glucuronate  (cytosol)
   Genes: 1116083.3.1751_56.peg

13. 4-Dehydroxytempol 1-O-Glucuronide beta-glucuronidase
   4-Dehydroxytempol 1-O-Glucuronide + Water -> 4-Dehydroxytempol + D-glucuronate + proton  (cytosol)
   Genes: 1116083.3.1751_56.peg

14. 4-OH-midazolam-glucuronide beta-glucuronidase
   4-OH-midazolam-glucuronide + Water -> 4-OH-midazolam + D-glucuronate  (cytosol)
   Genes: 1116083.3.1751_56.peg

15. 4-Hydroxydiclofenac Glucuronide beta-glucuronidase
   4-Hydroxydiclofenac Glucuronide + Water -> 4-Hydroxydiclofenac + D-glucuronate + proton  (cytosol)
   Genes: 1116083.3.1751_56.peg

16. 4-Hydroxybenzyl Ketoprofen Glucuronide beta-glucuronidase
   4-Hydroxybenzyl Ketoprofen Glucuronide + Water -> 4-Hydroxybenzyl Ketoprofen + D-glucuronate + proton  (cytosol)
   Genes: 1116083.3.1751_56.peg

17. 4-Hydroxy Levamisole Glucuronide beta-glucuronidase
   4-Hydroxy Levamisole Glucuronide + Water -> 4-Hydroxy Levamisole (M1) + D-glucuronate  (cytosol)
   Genes: 1116083.3.1751_56.peg

18. 4-Hydroxymethamphetamine Glucuronide beta-glucuronidase
   4-Hydroxymethamphetamine Glucuronide + Water -> 4-Hydroxymethamphetamine + D-glucuronate + proton  (cytosol)
   Genes: 1116083.3.1751_56.peg

19. 4-Hydroxypropranolol Glucuronide beta-glucuronidase
   4-Hydroxypropranolol Glucuronide + Water -> 4-Hydroxypropanolol + D-glucuronate  (cytosol)
   Genes: 1116083.3.1751_56.peg

20. 4-Hydroxy Triazolam Glucuronide beta-glucuronidase
   4-Hydroxy Triazolam Glucuronide + Water -> 4-Hydroxytriazolam + D-glucuronate  (cytosol)
   Genes: 1116083.3.1751_56.peg

21. 4-Hydroxyvoriconazole Glucuronide beta-glucuronidase
   4-Hydroxyvoriconazole Glucuronide + Water -> 4-Hydroxyvoriconazole + D-glucuronate + proton  (cytosol)
   Genes: 1116083.3.1751_56.peg

22. Dihydrouracil Dehydrogenase (NADP) (5,6-dihydro-fluorouracil)
   5,6-Dihydro-5-fluorouracil + Nicotinamide adenine dinucleotide phosphate <-> 5-Fluorouracil + proton + Nicotinamide adenine dinucleotide phosphate - reduced  (cytosol)
   Genes: 1116083.3.2277_36.peg

23. 5-hydroxy-fluvastatin-glucuronide beta-glucuronidase
   5-hydroxy-fluvastatin-glucuronide + Water -> 5-hydroxy-fluvastatin + D-glucuronate  (cytosol)
   Genes: 1116083.3.1751_56.peg

24. 5-Hydroxy-Sulfapyridine-O-Glucuronide beta-glucuronidase
   5-Hydroxy-Sulfapyridine-O-Glucuronide + Water -> 5-Hydroxy-Sulfapyridine + D-glucuronate + proton  (cytosol)
   Genes: 1116083.3.1751_56.peg

25. 6-beta-OH-gliclazide-glucuronide beta-glucuronidase
   6-beta-OH-gliclazide-glucuronide + Water -> 6-beta-OH-gliclazide + D-glucuronate  (cytosol)
   Genes: 1116083.3.1751_56.peg

26. 6-hydroxy-fluvastatin-glucuronide beta-glucuronidase
   6-hydroxy-fluvastatin-glucuronide + Water -> 6-hydroxy-fluvastatin + D-glucuronate  (cytosol)
   Genes: 1116083.3.1751_56.peg

27. 7-beta-OH-gliclazide beta-glucuronidase
   7-beta-OH-gliclazide-glucuronide + Water -> 7-beta-OH-gliclazide + D-glucuronate  (cytosol)
   Genes: 1116083.3.1751_56.peg

28. 7-hydroxy-Efavirenz Glucuronide beta-glucuronidase
   7-hydroxy-Efavirenz Glucuronide + Water -> 7-hydroxy-Efavirenz + D-glucuronate + proton  (cytosol)
   Genes: 1116083.3.1751_56.peg

29. 8 14-Dihydroxyefavirenz Glucuronide beta-glucuronidase
   8,14-Dihydroxyefavirenz Glucuronide + Water -> 8,14-Dihydroxyefavirenz + D-glucuronate + proton  (cytosol)
   Genes: 1116083.3.1751_56.peg

30. 8-hydroxy-Efavirenz Glucuronide beta-glucuronidase
   8-hydroxy-Efavirenz Glucuronide + Water -> 8-hydroxy-Efavirenz + D-glucuronate + proton  (cytosol)
   Genes: 1116083.3.1751_56.peg

31. 5-aminosalicylic acid acetylation
   5-Aminosalicylic Acid (Mesalamine) + Acetyl-CoA -> N-Acetyl-5-Aminosalicylic Acid + Coenzyme A  (cytosol)
   Genes: 1116083.3.1590_48.peg

32. Acetaminophen glucuronide beta-glucuronidase
   Acetaminophen glucuronide + Water -> acetaminophen/ paracetamol + D-glucuronate  (cytosol)
   Genes: 1116083.3.1751_56.peg

33. Acetaminophen Glucuronide beta-glucuronidase
   Acetaminophen Glucuronide + Water -> acetaminophen/ paracetamol + D-glucuronate  (cytosol)
   Genes: 1116083.3.1751_56.peg

34. Acetyl 4-Aminobenzoylglycine Glucuronide beta-glucuronidase
   Acetyl 4-Aminobenzoylglycine Glucuronide + Water -> Acetyl 4-Aminobenzoylglycine + D-glucuronate  (cytosol)
   Genes: 1116083.3.1751_56.peg

35. Glycerone Phosphate Phosphohydrolase (Fostamatinib), periplasmatic
   O2 [periplasm] + R788 (Fostamatinib) [periplasm] -> Carbon dioxide [periplasm] + proton [cytosol] + hydrogenphosphate [cytosol] + R406 [periplasm]

36. 4-Hydroxyalprazolam Glucuronide beta-glucuronidase
   4-Hydroxyalprazolam Glucuronide + Water -> 4-Hydroxyalprazolam + D-glucuronate  (cytosol)
   Genes: 1116083.3.1751_56.peg

37. Alpha-Hydroxyalprazolam Glucuronide beta-glucuronidase
   Alpha-Hydroxyalprazolam Glucuronide + Water -> Alpha-Hydroxyalprazolam + D-glucuronate  (cytosol)
   Genes: 1116083.3.1751_56.peg

38. Desmethylalfentanil Glucuronide (AM14 Glucuronide) beta-glucuronidase
   Desmethylalfentanil Glucuronide (AM14 Glucuronide) + Water -> Desmethylalfentanil (AM14) + D-glucuronate + proton  (cytosol)
   Genes: 1116083.3.1751_56.peg

39. AM1c-glucuronide (cyclosporine) beta-glucuronidase
   AM1c-glucuronide (cyclosporine) + Water -> AM1c (cyclosporine) + D-glucuronate  (cytosol)
   Genes: 1116083.3.1751_56.peg

40. N-(4-Hydroxyphenyl)Propanamide Glucuronide (AM5 Glucuronide) beta-glucuronidase
   N-(4-Hydroxyphenyl)Propanamide Glucuronide (AM5 Glucuronide) + Water -> N-(4-Hydroxyphenyl)Propanamide (AM5) + D-glucuronate + proton  (cytosol)
   Genes: 1116083.3.1751_56.peg

41. Desmethylnoralfentanil Glucuronide (AM6 Glucuronide) beta-glucuronidase
   Desmethylnoralfentanil Glucuronide (AM6 Glucuronide) + Water -> Desmethylnoralfentanil (AM6) + D-glucuronate + proton  (cytosol)
   Genes: 1116083.3.1751_56.peg

42. Carboxylamiodarone Glucuronide (M19) beta-glucuronidase
   Carboxylamiodarone Glucuronide (M19) + Water -> Carboxylamiodarone (M12) + D-glucuronate + proton  (cytosol)
   Genes: 1116083.3.1751_56.peg

43. Amiodarone Glucuronide (M16) beta-glucuronidase
   Amiodarone Glucuronide (M16) + Water -> Amiodarone + D-glucuronate + proton  (cytosol)
   Genes: 1116083.3.1751_56.peg

44. Amantadine M6 Glucuronide beta-glucuronidase
   Amantadine M6 Glucuronide + Water -> Oxidation Product Of M3 M6 + D-glucuronate  (cytosol)
   Genes: 1116083.3.1751_56.peg

45. 4-Aminobenzoylglycine Glucuronide beta-glucuronidase
   4-Aminobenzoylglycine Glucuronide + Water -> 4-Aminobenzoylglycine + D-glucuronate  (cytosol)
   Genes: 1116083.3.1751_56.peg

46. atorvastatin-acyl-glucuronide / G2 beta-glucuronidase
   atorvastatin-acyl-glucuronide / G2 -> atorvastatin-lactone + D-glucuronate  (cytosol)
   Genes: 1116083.3.1751_56.peg

47. atorvastatin-ether-glucuronide -G1 beta-glucuronidase
   atorvastatin-ether-glucuronide -G1 + 2 Water -> atorvastatin-acid + 2 D-glucuronate  (cytosol)
   Genes: 1116083.3.1751_56.peg

48. atorvastatin-lactone-ether-glucuronide / G3 beta-glucuronidase
   atorvastatin-lactone-ether-glucuronide / G3 + Water -> atorvastatin-lactone + D-glucuronate  (cytosol)
   Genes: 1116083.3.1751_56.peg

49. Bis-(P-Hydroxy-Phenyl)-Pyridyl-2-Methane Glucuronide beta-glucuronidase
   Bis-(P-Hydroxy-Phenyl)-Pyridyl-2-Methane Glucuronide + Water -> (Bis-(P-Hydroxyphenyl)-Pyridyl-2-Methane + D-glucuronate + proton  (cytosol)
   Genes: 1116083.3.1751_56.peg

50. BILR M10 beta-glucuronidase
   BILR M10 + Water -> BILR 355 + D-glucuronate + proton  (cytosol)
   Genes: 1116083.3.1751_56.peg

51. BILR M12 beta-glucuronidase
   BILR M12 + Water -> BILR M7 + D-glucuronate + proton  (cytosol)
   Genes: 1116083.3.1751_56.peg

52. BILR M15 beta-glucuronidase
   BILR M15 + Water -> BILR M14 + D-glucuronate + proton  (cytosol)
   Genes: 1116083.3.1751_56.peg

53. BILR M16 beta-glucuronidase
   BILR M16 + Water -> BILR 355 + D-glucuronate + proton  (cytosol)
   Genes: 1116083.3.1751_56.peg

54. Bosentan Glucuronide beta-glucuronidase
   Bosentan Glucuronide + Water -> Bosentan + D-glucuronate + proton  (cytosol)
   Genes: 1116083.3.1751_56.peg

55. Benzoic Acid Glucuronide beta-glucuronidase
   Benzoic Acid Glucuronide + Water -> benzoate + D-glucuronate + proton  (cytosol)
   Genes: 1116083.3.1751_56.peg

56. Chloramphenicol Microbiota nitroreduction, periplasmatic
   Chloramphenicol [periplasm] + proton [cytosol] + Nicotinamide adenine dinucleotide phosphate - reduced [cytosol] <-> Water [cytosol] + Nicotinamide adenine dinucleotide phosphate [cytosol] + Nitrosochloramphenicol [periplasm]

57. S-carboxy ibuprofen beta-glucuronidase
   S-carboxy ibuprofen glucuronide + Water -> S-carboxy ibuprofen + D-glucuronate + proton  (cytosol)
   Genes: 1116083.3.1751_56.peg

58. Carbamazepine Glucuronide beta-glucuronidase
   Carbamazepine Glucuronide + Water -> Carbamazepine + D-glucuronate  (cytosol)
   Genes: 1116083.3.1751_56.peg

59. Cytochrome Cbb3 oxidase (Ubiquinol), periplasmatic
   4 proton [cytosol] + 0.5 O2 [cytosol] + Ubiquinol-8 [cytosol] -> Water [cytosol] + 4 proton [periplasm] + Ubiquinone-8 [cytosol]

60. CD6168 Glucuronide beta-glucuronidase
   CD6168 Glucuronide + Water -> CD6168 + D-glucuronate + 2 proton  (cytosol)
   Genes: 1116083.3.1751_56.peg

61. Chloramphenicol 3-Glucuronide beta-glucuronidase
   Chloramphenicol 3-Glucuronide + Water -> Chloramphenicol + D-glucuronate  (cytosol)
   Genes: 1116083.3.1751_56.peg

62. Carboxycelecoxib Glucuronide beta-glucuronidase
   Carboxycelecoxib Glucuronide + Water -> Carboxycelecoxib + D-glucuronate + proton  (cytosol)
   Genes: 1116083.3.1751_56.peg

63. Celecoxib Glucuronide beta-glucuronidase
   Celecoxib Glucuronide + Water -> Celecoxib + D-glucuronate  (cytosol)
   Genes: 1116083.3.1751_56.peg

64. Clopidogrel Acyl-Beta-D-Glucuronide beta-glucuronidase
   Clopidogrel Acyl-Beta-D-Glucuronide + Water -> Clopidogrel Carboxylic Acid + D-glucuronate  (cytosol)
   Genes: 1116083.3.1751_56.peg

65. cerivastatin-M1-glucuronide beta-glucuronidase
   cerivastatin-M1-glucuronide + Water -> cerivastatin-M1 + D-glucuronate  (cytosol)
   Genes: 1116083.3.1751_56.peg

66. cerivastatin-M23-glucuronide beta-glucuronidase
   cerivastatin-M23-glucuronide + Water -> cerivastatin-M23 + D-glucuronate  (cytosol)
   Genes: 1116083.3.1751_56.peg

67. Clonazepam Microbiota nitroreduction, periplasmatic
   Clonazepam [periplasm] + 3 proton [cytosol] + 3 Nicotinamide adenine dinucleotide phosphate - reduced [cytosol] <-> 7-Aminoclonazepam [periplasm] + 2 Water [cytosol] + 3 Nicotinamide adenine dinucleotide phosphate [cytosol]

68. Deaminated Amiodarone Glucuronide (M14) beta-glucuronidase
   Deaminated Amiodarone Glucuronide (M14) + Water -> Deaminated Amiodarone (M5) + D-glucuronate  (cytosol)
   Genes: 1116083.3.1751_56.peg

69. Diclofenac Acyl Glucuronide beta-glucuronidase
   Diclofenac Acyl Glucuronide + Water -> Diclofenac + D-glucuronate + proton  (cytosol)
   Genes: 1116083.3.1751_56.peg

70. Di-N-Desethylamiodarone Glucuronide Conjugate (DDEA_Glc) beta-glucuronidase
   Di-N-Desethylamiodarone Glucuronide Conjugate (DDEA_Glc) + Water -> Di-N-Desethylamiodarone (DDEA) + D-glucuronate  (cytosol)
   Genes: 1116083.3.1751_56.peg

71. Desmethylastemozole Glucuronide beta-glucuronidase
   Desmethylastemozole Glucuronide + Water -> Desmethylastemizole + D-glucuronate  (cytosol)
   Genes: 1116083.3.1751_56.peg

72. Digoxin 16-Glucuronide beta-glucuronidase
   Digoxin 16-Glucuronide + Water -> Digoxin + D-glucuronate + proton  (cytosol)
   Genes: 1116083.3.1751_56.peg

73. Deleobuvir Glucuronide beta-glucuronidase
   Deleobuvir Glucuronide + Water -> Deleobuvir + D-glucuronate + 2 proton  (cytosol)
   Genes: 1116083.3.1751_56.peg

74. Donepezil Metabolite M11 beta-glucuronidase
   Donepezil Metabolite M11 + Water -> 6-O-Desmethyldonepezil + D-glucuronate  (cytosol)
   Genes: 1116083.3.1751_56.peg

75. Donepezil Metabolite M12 beta-glucuronidase
   Donepezil Metabolite M12 + Water -> 5-O-Desmethyl Donepezil + D-glucuronate  (cytosol)
   Genes: 1116083.3.1751_56.peg

76. Donepezil Metabolite M13 beta-glucuronidase
   Donepezil Metabolite M13 + Water -> Donepezil Metabolite M9 + D-glucuronate  (cytosol)
   Genes: 1116083.3.1751_56.peg

77. Donepezil Metabolite M14 beta-glucuronidase
   Donepezil Metabolite M14 + Water -> Donepezil Metabolite M9 + D-glucuronate  (cytosol)
   Genes: 1116083.3.1751_56.peg

78. Etravarine Dihydroxylated Glucuronide beta-glucuronidase
   Etravarine Dihydroxylated Glucuronide + Water -> Etravarine Dihydroxylated (M4, M5, M6) + D-glucuronate + proton  (cytosol)
   Genes: 1116083.3.1751_56.peg

79. Dihydroxyvoriconazole Glucuronide beta-glucuronidase
   Dihydroxyvoriconazole Glucuronide + Water -> Dihydroxyvoriconazole + D-glucuronate + proton  (cytosol)
   Genes: 1116083.3.1751_56.peg

80. Dextrorphan O-Glucuronide beta-glucuronidase
   Dextrorphan O-Glucuronide + Water -> Dextrorphan + D-glucuronate + proton  (cytosol)
   Genes: 1116083.3.1751_56.peg

81. Efavirenz Glucuronide beta-glucuronidase
   Efavirenz Glucuronide + Water -> Efavirenz + D-glucuronate + proton  (cytosol)
   Genes: 1116083.3.1751_56.peg

82. Eltrombopag Glucuronide (M2) beta-glucuronidase
   Eltrombopag Glucuronide (M2) + Water -> Eltrombopag + D-glucuronate + proton  (cytosol)
   Genes: 1116083.3.1751_56.peg

83. Eltrombopag M4 (Glucuronide Conjugate) beta-glucuronidase
   Eltrombopag M4 (Glucuronide Conjugate) + Water -> D-glucuronate + proton + Sb_Y (Intermediate Of M4)  (cytosol)
   Genes: 1116083.3.1751_56.peg

84. Estradiol-17-glucuronide beta-glucuronidase
   17beta-estradiol 3-glucosiduronic acid + Water -> Estradiol c + D-glucuronate + proton  (cytosol)
   Genes: 1116083.3.1751_56.peg

85. Estriol-16-glucuronide beta-glucuronidase
   16-Glucuronide-estriol + Water -> Estriol c + D-glucuronate + proton  (cytosol)
   Genes: 1116083.3.1751_56.peg

86. Estrone-3-glucuronide beta-glucuronidase
   estrone 3-glucosiduronic acid + Water -> Estrone cytosol + D-glucuronate + proton  (cytosol)
   Genes: 1116083.3.1751_56.peg

87. Ezetimibe Glucuronide beta-glucuronidase
   Ezetimibe Glucuronide + Water -> Ezetimibe + D-glucuronate  (cytosol)
   Genes: 1116083.3.1751_56.peg

88. Cytosine Deaminase (5-Fluorocytosine)
   5-Fluorocytosine + Water + proton -> 5-Fluorouracil + Ammonium  (cytosol)
   Genes: 1116083.3.370.peg

89. Cytosine Deaminase (5-Fluorocytosine), periplasmatic
   5-Fluorocytosine + Water + proton -> 5-Fluorouracil + Ammonium  (periplasm)

90. fluvstatin-glucuronide beta-glucuronidase
   fluvstatin-glucuronide + Water -> fluvastatin + D-glucuronate  (cytosol)
   Genes: 1116083.3.1751_56.peg

91. des-isopropyl-dihydro-fluvastatin-tetranor-glucuronide beta-glucuronidase
   des-isopropyl-dihydro-fluvastatin-tetranor-glucuronide + Water -> des-isopropyl-dihydro-fluvastatin-tetranor + D-glucuronate  (cytosol)
   Genes: 1116083.3.1751_56.peg

92. Galantamine Glucuronide beta-glucuronidase
   Galantamine Glucuronide + Water -> D-glucuronate + Galantamine  (cytosol)
   Genes: 1116083.3.1751_56.peg

93. Gemfibrozil 1-O-Beta-Glucuronide beta-glucuronidase
   Gemfibrozil 1-O-Beta-Glucuronide + Water -> D-glucuronate + Gemfibrozil + proton  (cytosol)
   Genes: 1116083.3.1751_56.peg

94. M3 Glucuronide beta-glucuronidase
   M3 Glucuronide + Water -> D-glucuronate + Gemfibrozil M3 (Benzoic Acid Metabolite) + proton  (cytosol)
   Genes: 1116083.3.1751_56.peg

95. M2 Glucuronide beta-glucuronidase
   M2 Glucuronide + Water -> D-glucuronate + Gemfibrozil M2 (Benzyl Alcohol Metabolite) + proton  (cytosol)
   Genes: 1116083.3.1751_56.peg

96. M1 Glucuronide beta-glucuronidase
   M1 Glucuronide + Water -> D-glucuronate + Gemfibrozil M1 (4-Ring Hydroxylated Metabolite) + proton  (cytosol)
   Genes: 1116083.3.1751_56.peg

97. glucuronide-thiomethyl-acetaminophen conjugate beta-glucuronidase
   glucuronide-thiomethyl-acetaminophen conjugate + Water -> D-glucuronate + thiomethyl-conjugate-acetaminophen  (cytosol)
   Genes: 1116083.3.1751_56.peg

98. H+/K+ Gastric/Non-Gastric P-ATPase And ABC ATPase, periplasmatic, EC 3.6.3.10, 3.6.3.12
   ATP [cytosol] + Water [cytosol] + potassium [periplasm] -> ADP [cytosol] + proton [periplasm] + potassium [cytosol] + hydrogenphosphate [cytosol]

99. Hesperetin 3 7-Diglucuronide beta-glucuronidase
   Water + Hesperetin 3,7-Diglucuronide -> D-glucuronate + Hesperetin 7-O-Glucuronide (Aglycone Of Hesperidin)  (cytosol)
   Genes: 1116083.3.1751_56.peg

100. Hesperetin 7-O-Glucuronide (Aglycone Of Hesperidin) beta-glucuronidase
   Water + Hesperetin 7-O-Glucuronide (Aglycone Of Hesperidin) -> D-glucuronate + Hesperetin  (cytosol)
   Genes: 1116083.3.1751_56.peg

101. Hesperetin 3 7-Diglucuronide beta-glucuronidase
   Water + Hesperetin 3,7-Diglucuronide -> D-glucuronate + Hesperetin 3-O-Glucuronide (Aglycone Of Hesperidin)  (cytosol)
   Genes: 1116083.3.1751_56.peg

102. Hesperetin 3-O-Glucuronide (Aglycone Of Hesperidin) beta-glucuronidase
   Water + Hesperetin 3-O-Glucuronide (Aglycone Of Hesperidin) -> D-glucuronate + Hesperetin  (cytosol)
   Genes: 1116083.3.1751_56.peg

103. Hesperetin 3-O-Glucuronide 7-Sulfate beta-glucuronidase
   Water + Hesperetin 3-O-Glucuronide 7-Sulfate -> D-glucuronate + proton + Hesperetin 7-O-Sulfate  (cytosol)
   Genes: 1116083.3.1751_56.peg

104. Hesperetin 7-O-Glucuronide 3-Sulfate beta-glucuronidase
   Water + Hesperetin 7-O-Glucuronide 3-Sulfate -> D-glucuronate + proton + Hesperetin 3-O-Sulfate  (cytosol)
   Genes: 1116083.3.1751_56.peg

105. ibuprofen acyl glucuronide beta-glucuronidase
   Water + ibuprofen acyl glucuronide -> D-glucuronate + proton + ibuprofen-S  (cytosol)
   Genes: 1116083.3.1751_56.peg

106. Indomethacin Glucuronide beta-glucuronidase
   Water + Indomethacin Glucuronide -> D-glucuronate + proton + Indomethacin  (cytosol)
   Genes: 1116083.3.1751_56.peg

107. Indanyl Glucuronide M1 beta-glucuronidase
   Water + Indanyl Glucuronide M1 -> D-glucuronate + proton + Indinavir  (cytosol)
   Genes: 1116083.3.1751_56.peg

108. 5-aminosalicylic acid acetylation
   Acetyl-CoA + Isoniazid <-> N-Acetylisoniazid + Coenzyme A  (cytosol)
   Genes: 1116083.3.1590_48.peg

109. Isosorbide 5-Mononitrate 2-Beta-D-Glucuronide beta-glucuronidase
   Water + Isosorbide 5-Mononitrate 2-Beta-D-Glucuronide -> D-glucuronate + Isosorbide 5-Mononitrate  (cytosol)
   Genes: 1116083.3.1751_56.peg

110. Ketoprofen Glucuronide beta-glucuronidase
   Water + Ketoprofen Glucuronide -> D-glucuronate + proton + Ketoprofen (2-(3-Benzoylphenyl)Propionic Acid)  (cytosol)
   Genes: 1116083.3.1751_56.peg

111. Losartan-N1-glucuronide beta-glucuronidase
   Water + Losartan-N1-glucuronide -> D-glucuronate + proton + Losartan  (cytosol)
   Genes: 1116083.3.1751_56.peg

112. Losartan-M4 (glucuronide derivative) beta-glucuronidase
   Water + Losartan-M4 (glucuronide derivative) -> D-glucuronate + proton + Losartan-E3174/ losartan-M6  (cytosol)
   Genes: 1116083.3.1751_56.peg

113. Losartan-N2-glucuronide / Losartan-M7 beta-glucuronidase
   Water + Losartan-N2-glucuronide / Losartan-M7 -> D-glucuronate + proton + Losartan  (cytosol)
   Genes: 1116083.3.1751_56.peg

114. Midazolam-glucuronide beta-glucuronidase
   Water + Midazolam-Glucuronide -> D-glucuronate + proton + Midazolam  (cytosol)
   Genes: 1116083.3.1751_56.peg

115. Midazolam Glucuronide beta-glucuronidase
   Water + Midazolam Glucuronide -> D-glucuronate + Midazolam  (cytosol)
   Genes: 1116083.3.1751_56.peg

116. Misonidazole Glucuronide beta-glucuronidase
   Water + Misonidazole Glucuronide -> D-glucuronate + Misonidazole  (cytosol)
   Genes: 1116083.3.1751_56.peg

117. Morphine 3-Glucuronide beta-glucuronidase
   Water + Morphine 3-Glucuronide -> D-glucuronate + proton + Morphine  (cytosol)
   Genes: 1116083.3.1751_56.peg

118. Morphine 6-Glucuronide beta-glucuronidase
   Water + Morphine 6-Glucuronide -> D-glucuronate + proton + Morphine  (cytosol)
   Genes: 1116083.3.1751_56.peg

119. Metronidazole Beta-D-Glucuronide beta-glucuronidase
   Water + Metronidazole Beta-D-Glucuronide -> D-glucuronate + Metronidazole  (cytosol)
   Genes: 1116083.3.1751_56.peg

120. Nisoldipine (M5) Glucuronide beta-glucuronidase
   Water + Nisoldipine (M5) Glucuronide -> D-glucuronate + proton + Nisoldipine (M5)  (cytosol)
   Genes: 1116083.3.1751_56.peg

121. Norverapamil Glucuronide beta-glucuronidase
   Water + proton + Norverapamil Glucuronide -> D-glucuronate + Norverapamil  (cytosol)
   Genes: 1116083.3.1751_56.peg

122. beta-glucuronidase reaction product export Norverapamil, periplasmatic
   Norverapamil [cytosol] -> Norverapamil [periplasm]

123. Nitrazepam Microbiota nitroreduction, periplasmatic
   3 proton [periplasm] + 3 Nicotinamide adenine dinucleotide phosphate - reduced [cytosol] + Nitrazepam, Benzalin, Neozepam [periplasm] <-> 7-Amino Nitrozepam [periplasm] + 2 Water [periplasm] + 3 Nicotinamide adenine dinucleotide phosphate [cytosol]

124. N-Hydroxylated Phenacetin Glucuronide beta-glucuronidase
   N-Hydroxylated Phenacetin Glucuronide + Water -> N-Hydroxylated Phenacetin + D-glucuronate  (cytosol)
   Genes: 1116083.3.1751_56.peg

125. O-Desmethylepigalantamine Glucuronide beta-glucuronidase
   Water + O-Desmethylepigalantamine Glucuronide -> D-glucuronate + O-Desmethylepigalantamine  (cytosol)
   Genes: 1116083.3.1751_56.peg

126. O-Desmethylgalantamine Glucuronide beta-glucuronidase
   Water + O-Desmethylgalantamine Glucuronide -> D-glucuronate + O-Desmethylgalantamine  (cytosol)
   Genes: 1116083.3.1751_56.peg

127. Etravarine Monohydroxylated Glucuronide (M7) beta-glucuronidase
   Water + Etravarine Monohydroxylated Glucuronide (M7) -> D-glucuronate + proton + Etravarine Monohydroxylated (M1, M2, M3)  (cytosol)
   Genes: 1116083.3.1751_56.peg

128. Phenobarbital O-Glucuronide beta-glucuronidase
   Water + Phenobarbital O-Glucuronide -> D-glucuronate + P-Hydroxyphenobarbital  (cytosol)
   Genes: 1116083.3.1751_56.peg

129. 3-(3-Hydroxyphenyl)Propionate Glucuronide beta-glucuronidase
   Water + 3-(3-Hydroxyphenyl)Propionate Glucuronide -> D-glucuronate + p-hydroxyphenylpropionic acid  (cytosol)
   Genes: 1116083.3.1751_56.peg

130. Phenacetin Glucuronide beta-glucuronidase
   Water + Phenacetin Glucuronide -> N-Hydroxylated Phenacetin + D-glucuronate  (cytosol)
   Genes: 1116083.3.1751_56.peg

131. Probenecid Acyl Beta-D-Glucuronide beta-glucuronidase
   Water + Probenecid Acyl Beta-D-Glucuronide -> D-glucuronate + proton + Probenecid  (cytosol)
   Genes: 1116083.3.1751_56.peg

132. Prontosil Glucuronide beta-glucuronidase
   Water + Prontosil Glucuronide -> D-glucuronate + Prontosil  (cytosol)
   Genes: 1116083.3.1751_56.peg

133. Propranolol Glucuronide beta-glucuronidase
   Water + Propranolol Glucuronide -> D-glucuronate + Propranolol  (cytosol)
   Genes: 1116083.3.1751_56.peg

134. Paroxetine Mii Glucuronide beta-glucuronidase
   Water + Paroxetine Mii Glucuronide -> D-glucuronate + proton + Paroxetine Mii  (cytosol)
   Genes: 1116083.3.1751_56.peg

135. Paroxetine Mi Glucuronide beta-glucuronidase
   Water + Paroxetine Mi Glucuronide -> D-glucuronate + proton + Paroxetine Mi  (cytosol)
   Genes: 1116083.3.1751_56.peg

136. pitavastatin-glucuronide beta-glucuronidase
   2 Water + pitavastatin-glucuronide -> 2 D-glucuronate + 2 proton + pitavastatin  (cytosol)
   Genes: 1116083.3.1751_56.peg

137. pravastatin glucuronide beta-glucuronidase
   Water + pravastatin glucuronide -> D-glucuronate + pravastatin  (cytosol)
   Genes: 1116083.3.1751_56.peg

138. Lactam N-Glucuronide Of R406 beta-glucuronidase
   Water + Lactam N-Glucuronide Of R406 -> D-glucuronate + proton + R406  (cytosol)
   Genes: 1116083.3.1751_56.peg

139. Glucuronide R529 beta-glucuronidase
   Water + Glucuronide R529 -> D-glucuronate + proton + R529  (cytosol)
   Genes: 1116083.3.1751_56.peg

140. Regorafenib-glucuronide beta-glucuronidase
   Water + regorafenib-N-ß-glucuronide -> D-glucuronate + proton + Regorafenib  (cytosol)
   Genes: 1116083.3.1751_56.peg

141. Repaglinide Acyl-Beta-D-Glucuronide beta-glucuronidase
   Water + Repaglinide Acyl-Beta-D-Glucuronide -> D-glucuronate + proton + Repaglinide  (cytosol)
   Genes: 1116083.3.1751_56.peg

142. SKF 104557 Carbamyl Glucuronide beta-glucuronidase
   Water + SKF 104557 Carbamyl Glucuronide -> Carbon dioxide + D-glucuronate + proton + SKF 104557 (N-Despropyl Ropinirole)  (cytosol)
   Genes: 1116083.3.1751_56.peg

143. SKF 96990 Glucuronide beta-glucuronidase
   Water + SKF 96990 Glucuronide -> D-glucuronate + SKF 96990  (cytosol)
   Genes: 1116083.3.1751_56.peg

144. SKF 89124 Glucuronide beta-glucuronidase
   Water + SKF 89124 Glucuronide -> D-glucuronate + Hydroxy Ropinirole  (cytosol)
   Genes: 1116083.3.1751_56.peg

145. rosuvastatin-glucuronide beta-glucuronidase
   2 Water + rosuvastatin-glucuronide -> 2 D-glucuronate + 2 proton + rosuvastatin  (cytosol)
   Genes: 1116083.3.1751_56.peg

146. R-6-Hydroxywarfarin Glucuronate beta-glucuronidase
   R-6-Hydroxywarfarin Glucuronate + Water -> R-6-Hydroxywarfarin + D-glucuronate + 2 proton  (cytosol)
   Genes: 1116083.3.1751_56.peg

147. R-7-Hydroxy Warfarin Glucuronate beta-glucuronidase
   R-7-Hydroxy Warfarin Glucuronate + Water -> R-7-Hydroxywarfarin + D-glucuronate + 2 proton  (cytosol)
   Genes: 1116083.3.1751_56.peg

148. R-8-Hydroxywarfarin Glucuronate beta-glucuronidase
   R-8-Hydroxywarfarin Glucuronate + Water -> R-8-Hydroxywarfarin + D-glucuronate + 2 proton  (cytosol)
   Genes: 1116083.3.1751_56.peg

149. SCH 488128 beta-glucuronidase
   Water + SCH 488128 -> Ezetimibe + D-glucuronate  (cytosol)
   Genes: 1116083.3.1751_56.peg

150. SCH 57871 Glucuronide beta-glucuronidase
   Water + SCH 57871 Glucuronide -> D-glucuronate + SCH 57871  (cytosol)
   Genes: 1116083.3.1751_56.peg

151. Selenate reductase (2-demethylmenaquinone), periplasmatic
   2-Demethylmenaquinol 8 [cytosol] + selenate [periplasm] -> 2-Demethylmenaquinone 8 [cytosol] + Water [periplasm] + selenite [periplasm]

152. Selenate reductase (Menaquinol), periplasmatic
   Menaquinol 8 [cytosol] + selenate [periplasm] -> Water [periplasm] + Menaquinone 8 [cytosol] + selenite [periplasm]

153. Nw 1689 Acyl Glucuronide beta-glucuronidase
   Water + Nw 1689 Acyl Glucuronide -> D-glucuronate + proton + Nw 1689 (N-Dealkylated Safinamide)  (cytosol)
   Genes: 1116083.3.1751_56.peg

154. Sulfathiazole Glucuronide beta-glucuronidase
   Water + Sulfathiazole Glucuronide -> D-glucuronate + Sulfathiazole  (cytosol)
   Genes: 1116083.3.1751_56.peg

155. simvastatin-acyl-glucuronide beta-glucuronidase
   Water + simvastatin-acyl-glucuronide -> D-glucuronate + proton + simvastatin dihydroxy acid form  (cytosol)
   Genes: 1116083.3.1751_56.peg

156. 2-Sulfamoylacetylphenol Glucuronide beta-glucuronidase
   Water + 2-Sulfamoylacetylphenol Glucuronide -> D-glucuronate + proton + 2-Sulfamoylacetylphenol  (cytosol)
   Genes: 1116083.3.1751_56.peg

157. SN38 glucuronide beta-glucuronidase
   Water + SN38 glucuronide -> D-glucuronate + proton + SN-38  (cytosol)
   Genes: 1116083.3.1751_56.peg

158. Sulfinpyrazone Glucuronide beta-glucuronidase
   Water + Sulfinpyrazone Glucuronide -> D-glucuronate + Sulfinpyrazone  (cytosol)
   Genes: 1116083.3.1751_56.peg

159. Sulfinpyrazone Sulfone Glucuronide beta-glucuronidase
   Water + Sulfinpyrazone Sulfone Glucuronide -> D-glucuronate + Sulfinpyrazone Sulfone  (cytosol)
   Genes: 1116083.3.1751_56.peg

160. Sitagliptin M3 (Ether Glucuronide Conjugate Of A Hydroxylated Derivative) beta-glucuronidase
   Water + Sitagliptin M3 (Ether Glucuronide Conjugate Of A Hydroxylated Derivative) -> D-glucuronate + Sitagliptin  (cytosol)
   Genes: 1116083.3.1751_56.peg

161. Sitagliptin M4 (N-Carbomyl Glucuronide Conjugate) beta-glucuronidase
   Water + proton + Sitagliptin M4 (N-Carbomyl Glucuronide Conjugate) -> Carbon dioxide + D-glucuronate + Sitagliptin  (cytosol)
   Genes: 1116083.3.1751_56.peg

162. S-4-Hydroxywarfarin Glucuronate beta-glucuronidase
   S-4-Hydroxywarfarin Glucuronate + Water -> S-4-Hydroxywarfarin + D-glucuronate + 2 proton  (cytosol)
   Genes: 1116083.3.1751_56.peg

163. S-6-Hydroxywarfarin Glucuronate beta-glucuronidase
   S-6-Hydroxywarfarin Glucuronate + Water -> S-6-Hydroxywarfarin + D-glucuronate + 2 proton  (cytosol)
   Genes: 1116083.3.1751_56.peg

164. N-(2-Methyl-3-Chlorophenyl)-Anthranilic Acid beta-glucuronidase
   Water + N-(2-Methyl-3-Chlorophenyl)-Anthranilic Acid -> D-glucuronate + proton + Tolfenamic Acid  (cytosol)
   Genes: 1116083.3.1751_56.peg

165. Troglitazone Glucuronide beta-glucuronidase
   Water + Troglitazone Glucuronide -> D-glucuronate + Troglitazone  (cytosol)
   Genes: 1116083.3.1751_56.peg

166. NAD(P) transhydrogenase, periplasmatic, EC 1.6.1.1
   2 proton [periplasm] + Nicotinamide adenine dinucleotide - reduced [cytosol] + Nicotinamide adenine dinucleotide phosphate [cytosol] -> 2 proton [cytosol] + Nicotinamide adenine dinucleotide [cytosol] + Nicotinamide adenine dinucleotide phosphate - reduced [cytosol]

167. N-(2-Hydroxymethyl-3-Chlorophenyl)-Anthranilic Acid beta-glucuronidase
   Water + N-(2-Hydroxymethyl-3-Chlorophenyl)-Anthranilic Acid -> D-glucuronate + proton + Tolfenamic Acid 2  (cytosol)
   Genes: 1116083.3.1751_56.peg

168. N-(2-Hydroxymethyl-3-Chloro-4-Hydroxyphenyl)-Anthranilic Acid beta-glucuronidase
   Water + N-(2-Hydroxymethyl-3-Chloro-4-Hydroxyphenyl)-Anthranilic Acid -> D-glucuronate + proton + Tolfenamic Acid 2A  (cytosol)
   Genes: 1116083.3.1751_56.peg

169. N-(2-Formyl-3-Chlorophenyl) Anthranilic Acid beta-glucuronidase
   Water + N-(2-Formyl-3-Chlorophenyl) Anthranilic Acid -> D-glucuronate + proton + Tolfenamic Acid 3  (cytosol)
   Genes: 1116083.3.1751_56.peg

170. Tolfenamic Acid M4A beta-glucuronidase
   Water + Tolfenamic Acid M4A -> D-glucuronate + proton + Tolfenamic Acid 1A  (cytosol)
   Genes: 1116083.3.1751_56.peg

171. N-(2-Methyl-3- Chloro-4-Hydroxyphenyl)-Anthranilic Acid beta-glucuronidase
   Water + N-(2-Methyl-3- Chloro-4-Hydroxyphenyl)-Anthranilic Acid -> D-glucuronate + proton + Tolfenamic Acid 1A  (cytosol)
   Genes: 1116083.3.1751_56.peg

172. Tolfenamic Acid M5A beta-glucuronidase
   Water + Tolfenamic Acid M5A -> D-glucuronate + Tolfenamic Acid 1B  (cytosol)
   Genes: 1116083.3.1751_56.peg

173. Tolfenamic Acid M5B beta-glucuronidase
   Water + Tolfenamic Acid M5B -> D-glucuronate + N-(2-Methyl-3-Chloro-5-Hydroxyphenyl)-Anthranilic Acid  (cytosol)
   Genes: 1116083.3.1751_56.peg

174. N-(2-Methyl-3-Chloro-5-Hydroxyphenyl)-Anthranilic Acid beta-glucuronidase
   Water + N-(2-Methyl-3-Chloro-5-Hydroxyphenyl)-Anthranilic Acid -> D-glucuronate + proton + Tolfenamic Acid 1B  (cytosol)
   Genes: 1116083.3.1751_56.peg

175. N-(2-Carboxy-3-Chlorophenyl)-Anthranilic Acid beta-glucuronidase
   Water + N-(2-Carboxy-3-Chlorophenyl)-Anthranilic Acid -> D-glucuronate + proton + Tolfenamic Acid 4  (cytosol)
   Genes: 1116083.3.1751_56.peg

176. N-(2-Methyl-3-Chloro-4-Metoxyphenyl)-Anthranilic Acid beta-glucuronidase
   Water + N-(2-Methyl-3-Chloro-4-Metoxyphenyl)-Anthranilic Acid -> D-glucuronate + proton + Tolfenamic Acid 1X  (cytosol)
   Genes: 1116083.3.1751_56.peg

177. Telmisartan Glucuronide beta-glucuronidase
   Water + Telmisartan Glucuronide -> D-glucuronate + proton + Telmisartan  (cytosol)
   Genes: 1116083.3.1751_56.peg

178. Tolcapone N-Acetyl Amino Glucuronide beta-glucuronidase
   Water + Tolcapone N-Acetyl Amino Glucuronide -> D-glucuronate + Tolcapone N-Acetyl Amino Metabolite  (cytosol)
   Genes: 1116083.3.1751_56.peg

179. Tolcapone Amine Glucuronide beta-glucuronidase
   Water + Tolcapone Amine Glucuronide -> D-glucuronate + Tolcapone Amine Derivative  (cytosol)
   Genes: 1116083.3.1751_56.peg

180. Tolcapone 3-Beta-D-Glucuronide beta-glucuronidase
   Water + Tolcapone 3-Beta-D-Glucuronide -> D-glucuronate + Tolcapone  (cytosol)
   Genes: 1116083.3.1751_56.peg

181. Tempol 1-O-Glucuronide And 4-O-Glucoside beta-glucuronidase
   Water + Tempol 1-O-Glucuronide And 4-O-Glucoside -> D-glucuronate + proton + Tempol 4-O-Glucoside  (cytosol)
   Genes: 1116083.3.1751_56.peg

182. Tempol 4-O-Glucuronide beta-glucuronidase
   Water + Tempol 4-O-Glucuronide -> D-glucuronate + proton + Tempol Hydroxylamine  (cytosol)
   Genes: 1116083.3.1751_56.peg

183. thiomethyl-sulphoxide-acetaminophen-glucuronide beta-glucuronidase
   Water + thiomethyl-sulphoxide-acetaminophen-glucuronide -> D-glucuronate + thiomethyl-sulphoxide-conjugate-acetaminophen  (cytosol)
   Genes: 1116083.3.1751_56.peg

184. Eltrombopag M3 (Glucuronide Conjugate) beta-glucuronidase
   2 S-Adenosyl-L-homocysteine + Eltrombopag M3 (Glucuronide Conjugate) + 4 proton + 2 Nicotinamide adenine dinucleotide - reduced -> 2 S-Adenosyl-L-methionine + D-glucuronate + 2 Nicotinamide adenine dinucleotide + Sb-611855 (Intermediate Of M3)  (cytosol)
   Genes: 1116083.3.1751_56.peg

185. glucuronide-conjugate of 3-methoxy-acetaminophen beta-glucuronidase
   S-Adenosyl-L-methionine + glucuronide-conjugate of 3-methoxy-acetaminophen + Water -> 3-methoxy-acetaminophen + S-Adenosyl-L-homocysteine + D-glucuronate + proton  (cytosol)
   Genes: 1116083.3.1751_56.peg